Cytosolic phospholipase A2 (gene PLA2G4A, UniProt P47712, HMDBP00060, locus 1q25); also called Lysophospholipase, Phosphatidylcholine 2-acylhydrolase, Phospholipase A2, Phospholipase A2 group IVA, cPLA2 (part 10 of 11)

Organism: Homo sapiens

Associated metabolites
PC(22:6(4Z,8Z,10Z,13Z,16Z,19Z)-OH(7)/DiMe(9,3)); PC(22:6(4Z,8Z,10Z,13Z,16Z,19Z)-OH(7)/DiMe(9,5)); PC(22:6(4Z,8Z,10Z,13Z,16Z,19Z)-OH(7)/P-16:0); PC(22:6(4Z,8Z,10Z,13Z,16Z,19Z)-OH(7)/P-18:0); PC(22:6(4Z,8Z,10Z,13Z,16Z,19Z)-OH(7)/P-18:1(11Z)); PC(22:6(4Z,8Z,10Z,13Z,16Z,19Z)-OH(7)/P-18:1(9Z)); PC(22:6(5Z,7Z,10Z,13Z,16Z,19Z)-OH(4)/14:0); PC(22:6(5Z,7Z,10Z,13Z,16Z,19Z)-OH(4)/14:1(9Z)); PC(22:6(5Z,7Z,10Z,13Z,16Z,19Z)-OH(4)/15:0); PC(22:6(5Z,7Z,10Z,13Z,16Z,19Z)-OH(4)/16:0); PC(22:6(5Z,7Z,10Z,13Z,16Z,19Z)-OH(4)/16:1(9Z)); PC(22:6(5Z,7Z,10Z,13Z,16Z,19Z)-OH(4)/17:0); PC(22:6(5Z,7Z,10Z,13Z,16Z,19Z)-OH(4)/18:0); PC(22:6(5Z,7Z,10Z,13Z,16Z,19Z)-OH(4)/18:1(11Z)); PC(22:6(5Z,7Z,10Z,13Z,16Z,19Z)-OH(4)/18:1(9Z)); PC(22:6(5Z,7Z,10Z,13Z,16Z,19Z)-OH(4)/18:2(9Z,12Z)); PC(22:6(5Z,7Z,10Z,13Z,16Z,19Z)-OH(4)/18:3(6Z,9Z,12Z)); PC(22:6(5Z,7Z,10Z,13Z,16Z,19Z)-OH(4)/18:3(9Z,12Z,15Z)); PC(22:6(5Z,7Z,10Z,13Z,16Z,19Z)-OH(4)/18:4(6Z,9Z,12Z,15Z)); PC(22:6(5Z,7Z,10Z,13Z,16Z,19Z)-OH(4)/20:0); PC(22:6(5Z,7Z,10Z,13Z,16Z,19Z)-OH(4)/20:1(11Z)); PC(22:6(5Z,7Z,10Z,13Z,16Z,19Z)-OH(4)/20:2(11Z,14Z)); PC(22:6(5Z,7Z,10Z,13Z,16Z,19Z)-OH(4)/20:3(5Z,8Z,11Z)); PC(22:6(5Z,7Z,10Z,13Z,16Z,19Z)-OH(4)/20:3(8Z,11Z,14Z)); PC(22:6(5Z,7Z,10Z,13Z,16Z,19Z)-OH(4)/20:4(5Z,8Z,11Z,14Z)); PC(22:6(5Z,7Z,10Z,13Z,16Z,19Z)-OH(4)/20:4(8Z,11Z,14Z,17Z)); PC(22:6(5Z,7Z,10Z,13Z,16Z,19Z)-OH(4)/20:5(5Z,8Z,11Z,14Z,17Z)); PC(22:6(5Z,7Z,10Z,13Z,16Z,19Z)-OH(4)/22:0); PC(22:6(5Z,7Z,10Z,13Z,16Z,19Z)-OH(4)/22:1(13Z)); PC(22:6(5Z,7Z,10Z,13Z,16Z,19Z)-OH(4)/22:2(13Z,16Z)); PC(22:6(5Z,7Z,10Z,13Z,16Z,19Z)-OH(4)/22:3(10Z,13Z,16Z)); PC(22:6(5Z,7Z,10Z,13Z,16Z,19Z)-OH(4)/22:4(7Z,10Z,13Z,16Z)); PC(22:6(5Z,7Z,10Z,13Z,16Z,19Z)-OH(4)/22:5(4Z,7Z,10Z,13Z,16Z)); PC(22:6(5Z,7Z,10Z,13Z,16Z,19Z)-OH(4)/22:5(7Z,10Z,13Z,16Z,19Z)); PC(22:6(5Z,7Z,10Z,13Z,16Z,19Z)-OH(4)/22:6(4Z,7Z,10Z,13Z,16Z,19Z)); PC(22:6(5Z,7Z,10Z,13Z,16Z,19Z)-OH(4)/24:0); PC(22:6(5Z,7Z,10Z,13Z,16Z,19Z)-OH(4)/24:1(15Z)); PC(22:6(5Z,7Z,10Z,13Z,16Z,19Z)-OH(4)/2:0); PC(22:6(5Z,7Z,10Z,13Z,16Z,19Z)-OH(4)/DiMe(11,3)); PC(22:6(5Z,7Z,10Z,13Z,16Z,19Z)-OH(4)/DiMe(11,5)); PC(22:6(5Z,7Z,10Z,13Z,16Z,19Z)-OH(4)/DiMe(13,5)); PC(22:6(5Z,7Z,10Z,13Z,16Z,19Z)-OH(4)/DiMe(9,3)); PC(22:6(5Z,7Z,10Z,13Z,16Z,19Z)-OH(4)/DiMe(9,5)); PC(22:6(5Z,7Z,10Z,13Z,16Z,19Z)-OH(4)/P-16:0); PC(22:6(5Z,7Z,10Z,13Z,16Z,19Z)-OH(4)/P-18:0); PC(22:6(5Z,7Z,10Z,13Z,16Z,19Z)-OH(4)/P-18:1(11Z)); PC(22:6(5Z,7Z,10Z,13Z,16Z,19Z)-OH(4)/P-18:1(9Z)); PC(22:6(5Z,8E,10Z,13Z,15E,19Z)-2OH(7S, 17S)/14:0); PC(22:6(5Z,8E,10Z,13Z,15E,19Z)-2OH(7S, 17S)/14:1(9Z)); PC(22:6(5Z,8E,10Z,13Z,15E,19Z)-2OH(7S, 17S)/15:0); PC(22:6(5Z,8E,10Z,13Z,15E,19Z)-2OH(7S, 17S)/16:0); PC(22:6(5Z,8E,10Z,13Z,15E,19Z)-2OH(7S, 17S)/16:1(9Z)); PC(22:6(5Z,8E,10Z,13Z,15E,19Z)-2OH(7S, 17S)/17:0); PC(22:6(5Z,8E,10Z,13Z,15E,19Z)-2OH(7S, 17S)/18:0); PC(22:6(5Z,8E,10Z,13Z,15E,19Z)-2OH(7S, 17S)/18:1(11Z)); PC(22:6(5Z,8E,10Z,13Z,15E,19Z)-2OH(7S, 17S)/18:1(9Z)); PC(22:6(5Z,8E,10Z,13Z,15E,19Z)-2OH(7S, 17S)/18:2(9Z,12Z)); PC(22:6(5Z,8E,10Z,13Z,15E,19Z)-2OH(7S, 17S)/18:3(6Z,9Z,12Z)); PC(22:6(5Z,8E,10Z,13Z,15E,19Z)-2OH(7S, 17S)/18:3(9Z,12Z,15Z)); PC(22:6(5Z,8E,10Z,13Z,15E,19Z)-2OH(7S, 17S)/18:4(6Z,9Z,12Z,15Z)); PC(22:6(5Z,8E,10Z,13Z,15E,19Z)-2OH(7S, 17S)/20:0); PC(22:6(5Z,8E,10Z,13Z,15E,19Z)-2OH(7S, 17S)/20:1(11Z)); PC(22:6(5Z,8E,10Z,13Z,15E,19Z)-2OH(7S, 17S)/20:2(11Z,14Z)); PC(22:6(5Z,8E,10Z,13Z,15E,19Z)-2OH(7S, 17S)/20:3(5Z,8Z,11Z)); PC(22:6(5Z,8E,10Z,13Z,15E,19Z)-2OH(7S, 17S)/20:3(8Z,11Z,14Z)); PC(22:6(5Z,8E,10Z,13Z,15E,19Z)-2OH(7S, 17S)/20:4(5Z,8Z,11Z,14Z)); PC(22:6(5Z,8E,10Z,13Z,15E,19Z)-2OH(7S, 17S)/20:4(8Z,11Z,14Z,17Z)); PC(22:6(5Z,8E,10Z,13Z,15E,19Z)-2OH(7S, 17S)/20:5(5Z,8Z,11Z,14Z,17Z)); PC(22:6(5Z,8E,10Z,13Z,15E,19Z)-2OH(7S, 17S)/22:0); PC(22:6(5Z,8E,10Z,13Z,15E,19Z)-2OH(7S, 17S)/22:1(13Z)); PC(22:6(5Z,8E,10Z,13Z,15E,19Z)-2OH(7S, 17S)/22:2(13Z,16Z)); PC(22:6(5Z,8E,10Z,13Z,15E,19Z)-2OH(7S, 17S)/22:3(10Z,13Z,16Z)); PC(22:6(5Z,8E,10Z,13Z,15E,19Z)-2OH(7S, 17S)/22:4(7Z,10Z,13Z,16Z)); PC(22:6(5Z,8E,10Z,13Z,15E,19Z)-2OH(7S, 17S)/22:5(4Z,7Z,10Z,13Z,16Z)); PC(22:6(5Z,8E,10Z,13Z,15E,19Z)-2OH(7S, 17S)/22:5(7Z,10Z,13Z,16Z,19Z)); PC(22:6(5Z,8E,10Z,13Z,15E,19Z)-2OH(7S, 17S)/22:6(4Z,7Z,10Z,13Z,16Z,19Z)); PC(22:6(5Z,8E,10Z,13Z,15E,19Z)-2OH(7S, 17S)/24:0); PC(22:6(5Z,8E,10Z,13Z,15E,19Z)-2OH(7S, 17S)/24:1(15Z)); PC(22:6(5Z,8E,10Z,13Z,15E,19Z)-2OH(7S, 17S)/2:0); PC(22:6(5Z,8E,10Z,13Z,15E,19Z)-2OH(7S, 17S)/DiMe(11,3)); PC(22:6(5Z,8E,10Z,13Z,15E,19Z)-2OH(7S, 17S)/DiMe(11,5)); PC(22:6(5Z,8E,10Z,13Z,15E,19Z)-2OH(7S, 17S)/DiMe(13,5)); PC(22:6(5Z,8E,10Z,13Z,15E,19Z)-2OH(7S, 17S)/DiMe(9,3)); PC(22:6(5Z,8E,10Z,13Z,15E,19Z)-2OH(7S, 17S)/DiMe(9,5)); PC(22:6(5Z,8E,10Z,13Z,15E,19Z)-2OH(7S, 17S)/P-16:0); PC(22:6(5Z,8E,10Z,13Z,15E,19Z)-2OH(7S, 17S)/P-18:0); PC(22:6(5Z,8E,10Z,13Z,15E,19Z)-2OH(7S, 17S)/P-18:1(11Z)); PC(22:6(5Z,8E,10Z,13Z,15E,19Z)-2OH(7S, 17S)/P-18:1(9Z)); PC(24:0/18:1(12Z)-2OH(9,10)); PC(24:0/18:1(12Z)-O(9S,10R)); PC(24:0/18:1(9Z)-O(12,13)); PC(24:0/18:2(10E,12Z)+=O(9)); PC(24:0/18:2(9Z,11E)+=O(13)); PC(24:0/18:3(10,12,15)-OH(9)); PC(24:0/18:3(9,11,15)-OH(13)); PC(24:0/20:3(5Z,11Z,14Z)-O(8,9)); PC(24:0/20:3(5Z,8Z,11Z)-O(14R,15S)); PC(24:0/20:3(5Z,8Z,14Z)-O(11S,12R)); PC(24:0/20:3(6,8,11)-OH(5)); PC(24:0/20:3(8Z,11Z,14Z)-2OH(5,6)); PC(24:0/20:3(8Z,11Z,14Z)-O(5,6)); PC(24:0/20:4(5E,8Z,12Z,14Z)-OH(11R)); PC(24:0/20:4(5Z,7E,11Z,14Z)-OH(9)); PC(24:0/20:4(5Z,8Z,10E,14Z)-OH(12S)); PC(24:0/20:4(5Z,8Z,11Z,13E)+=O(15)); PC(24:0/20:4(5Z,8Z,11Z,13E)-OH(15S)); PC(24:0/20:4(5Z,8Z,11Z,14Z)-OH(16R)); PC(24:0/20:4(5Z,8Z,11Z,14Z)-OH(17)); PC(24:0/20:4(5Z,8Z,11Z,14Z)-OH(18R)); PC(24:0/20:4(5Z,8Z,11Z,14Z)-OH(19S)); PC(24:0/20:4(5Z,8Z,11Z,14Z)-OH(20)); PC(24:0/20:4(6E,8Z,11Z,13E)-2OH(5S,15S)); PC(24:0/20:4(6E,8Z,11Z,14Z)+=O(5)); PC(24:0/20:4(6E,8Z,11Z,14Z)-OH(5S)); PC(24:0/20:4(6Z,8E,10E,14Z)-2OH(5S,12R)); PC(24:0/20:4(7E,9E,11Z,13E)-3OH(5S,6R,15S)); PC(24:0/20:4(8Z,11Z,14Z,17Z)-2OH(5S,6R)); PC(24:0/20:5(5Z,8Z,10E,14Z,17Z)-OH(12)); PC(24:0/20:5(5Z,8Z,11Z,14Z,16E)-OH(18)); PC(24:0/20:5(5Z,8Z,11Z,14Z,16E)-OH(18R)); PC(24:0/20:5(6E,8Z,11Z,14Z,17Z)-OH(5)); PC(24:0/20:5(7Z,9Z,11E,13E,17Z)-3OH(5,6,15)); PC(24:0/22:5(4Z,7Z,10Z,13Z,19Z)-O(16,17)); PC(24:0/22:6(4Z,7Z,10Z,12E,16Z,19Z)-OH(14)); PC(24:0/22:6(4Z,7Z,10Z,13E,15E,19Z)-OH(17)); PC(24:0/22:6(4Z,7Z,11E,13Z,15E,19Z)-2OH(10S,17)); PC(24:0/22:6(4Z,8Z,10Z,13Z,16Z,19Z)-OH(7)); PC(24:0/22:6(5Z,7Z,10Z,13Z,16Z,19Z)-OH(4)); PC(24:0/22:6(5Z,8E,10Z,13Z,15E,19Z)-2OH(7S, 17S)); PC(24:0/5-iso PGF2VI); PC(24:0/6 keto-PGF1alpha); PC(24:0/LTE4); PC(24:0/PGD1); PC(24:0/PGD2); PC(24:0/PGE1); PC(24:0/PGE2); PC(24:0/PGF1alpha); PC(24:0/PGF2alpha); PC(24:0/PGJ2); PC(24:0/TXB2); PC(24:1(15Z)/18:1(12Z)-2OH(9,10)); PC(24:1(15Z)/18:1(12Z)-O(9S,10R)); PC(24:1(15Z)/18:1(9Z)-O(12,13)); PC(24:1(15Z)/18:2(10E,12Z)+=O(9)); PC(24:1(15Z)/18:2(9Z,11E)+=O(13)); PC(24:1(15Z)/18:3(10,12,15)-OH(9)); PC(24:1(15Z)/18:3(9,11,15)-OH(13)); PC(24:1(15Z)/20:3(5Z,11Z,14Z)-O(8,9)); PC(24:1(15Z)/20:3(5Z,8Z,11Z)-O(14R,15S)); PC(24:1(15Z)/20:3(5Z,8Z,14Z)-O(11S,12R)); PC(24:1(15Z)/20:3(6,8,11)-OH(5)); PC(24:1(15Z)/20:3(8Z,11Z,14Z)-2OH(5,6)); PC(24:1(15Z)/20:3(8Z,11Z,14Z)-O(5,6)); PC(24:1(15Z)/20:4(5E,8Z,12Z,14Z)-OH(11R)); PC(24:1(15Z)/20:4(5Z,7E,11Z,14Z)-OH(9)); PC(24:1(15Z)/20:4(5Z,8Z,10E,14Z)-OH(12S)); PC(24:1(15Z)/20:4(5Z,8Z,11Z,13E)+=O(15)); PC(24:1(15Z)/20:4(5Z,8Z,11Z,13E)-OH(15S)); PC(24:1(15Z)/20:4(5Z,8Z,11Z,14Z)-OH(16R)); PC(24:1(15Z)/20:4(5Z,8Z,11Z,14Z)-OH(17)); PC(24:1(15Z)/20:4(5Z,8Z,11Z,14Z)-OH(18R)); PC(24:1(15Z)/20:4(5Z,8Z,11Z,14Z)-OH(19S)); PC(24:1(15Z)/20:4(5Z,8Z,11Z,14Z)-OH(20)); PC(24:1(15Z)/20:4(6E,8Z,11Z,13E)-2OH(5S,15S)); PC(24:1(15Z)/20:4(6E,8Z,11Z,14Z)+=O(5)); PC(24:1(15Z)/20:4(6E,8Z,11Z,14Z)-OH(5S)); PC(24:1(15Z)/20:4(6Z,8E,10E,14Z)-2OH(5S,12R)); PC(24:1(15Z)/20:4(7E,9E,11Z,13E)-3OH(5S,6R,15S)); PC(24:1(15Z)/20:4(8Z,11Z,14Z,17Z)-2OH(5S,6R)); PC(24:1(15Z)/20:5(5Z,8Z,10E,14Z,17Z)-OH(12)); PC(24:1(15Z)/20:5(5Z,8Z,11Z,14Z,16E)-OH(18)); PC(24:1(15Z)/20:5(5Z,8Z,11Z,14Z,16E)-OH(18R)); PC(24:1(15Z)/20:5(6E,8Z,11Z,14Z,17Z)-OH(5)); PC(24:1(15Z)/20:5(7Z,9Z,11E,13E,17Z)-3OH(5,6,15)); PC(24:1(15Z)/22:5(4Z,7Z,10Z,13Z,19Z)-O(16,17)); PC(24:1(15Z)/22:6(4Z,7Z,10Z,12E,16Z,19Z)-OH(14)); PC(24:1(15Z)/22:6(4Z,7Z,10Z,13E,15E,19Z)-OH(17)); PC(24:1(15Z)/22:6(4Z,7Z,11E,13Z,15E,19Z)-2OH(10S,17)); PC(24:1(15Z)/22:6(4Z,8Z,10Z,13Z,16Z,19Z)-OH(7)); PC(24:1(15Z)/22:6(5Z,7Z,10Z,13Z,16Z,19Z)-OH(4)); PC(24:1(15Z)/22:6(5Z,8E,10Z,13Z,15E,19Z)-2OH(7S, 17S)); PC(24:1(15Z)/5-iso PGF2VI); PC(24:1(15Z)/6 keto-PGF1alpha); PC(24:1(15Z)/LTE4); PC(24:1(15Z)/PGD1); PC(24:1(15Z)/PGD2); PC(24:1(15Z)/PGE1); PC(24:1(15Z)/PGE2); PC(24:1(15Z)/PGF1alpha); PC(24:1(15Z)/PGF2alpha); PC(24:1(15Z)/PGJ2); PC(24:1(15Z)/TXB2); PC(2:0/18:1(12Z)-2OH(9,10)); PC(2:0/18:1(12Z)-O(9S,10R)); PC(2:0/18:1(9Z)-O(12,13)); PC(2:0/18:2(10E,12Z)+=O(9)); PC(2:0/18:2(9Z,11E)+=O(13)); PC(2:0/18:3(10,12,15)-OH(9)); PC(2:0/18:3(9,11,15)-OH(13)); PC(2:0/20:3(5Z,11Z,14Z)-O(8,9)); PC(2:0/20:3(5Z,8Z,11Z)-O(14R,15S)); PC(2:0/20:3(5Z,8Z,14Z)-O(11S,12R)); PC(2:0/20:3(6,8,11)-OH(5)); PC(2:0/20:3(8Z,11Z,14Z)-2OH(5,6)); PC(2:0/20:3(8Z,11Z,14Z)-O(5,6)); PC(2:0/20:4(5E,8Z,12Z,14Z)-OH(11R)); PC(2:0/20:4(5Z,7E,11Z,14Z)-OH(9)); PC(2:0/20:4(5Z,8Z,10E,14Z)-OH(12S)); PC(2:0/20:4(5Z,8Z,11Z,13E)+=O(15)); PC(2:0/20:4(5Z,8Z,11Z,13E)-OH(15S)); PC(2:0/20:4(5Z,8Z,11Z,14Z)-OH(16R)); PC(2:0/20:4(5Z,8Z,11Z,14Z)-OH(17)); PC(2:0/20:4(5Z,8Z,11Z,14Z)-OH(18R)); PC(2:0/20:4(5Z,8Z,11Z,14Z)-OH(19S)); PC(2:0/20:4(5Z,8Z,11Z,14Z)-OH(20)); PC(2:0/20:4(6E,8Z,11Z,13E)-2OH(5S,15S)); PC(2:0/20:4(6E,8Z,11Z,14Z)+=O(5)); PC(2:0/20:4(6E,8Z,11Z,14Z)-OH(5S)); PC(2:0/20:4(6Z,8E,10E,14Z)-2OH(5S,12R)); PC(2:0/20:4(7E,9E,11Z,13E)-3OH(5S,6R,15S)); PC(2:0/20:4(8Z,11Z,14Z,17Z)-2OH(5S,6R)); PC(2:0/20:5(5Z,8Z,10E,14Z,17Z)-OH(12)); PC(2:0/20:5(5Z,8Z,11Z,14Z,16E)-OH(18)); PC(2:0/20:5(5Z,8Z,11Z,14Z,16E)-OH(18R)); PC(2:0/20:5(6E,8Z,11Z,14Z,17Z)-OH(5)); PC(2:0/20:5(7Z,9Z,11E,13E,17Z)-3OH(5,6,15)); PC(2:0/22:5(4Z,7Z,10Z,13Z,19Z)-O(16,17)); PC(2:0/22:6(4Z,7Z,10Z,12E,16Z,19Z)-OH(14)); PC(2:0/22:6(4Z,7Z,10Z,13E,15E,19Z)-OH(17)); PC(2:0/22:6(4Z,7Z,11E,13Z,15E,19Z)-2OH(10S,17)); PC(2:0/22:6(4Z,8Z,10Z,13Z,16Z,19Z)-OH(7)); PC(2:0/22:6(5Z,7Z,10Z,13Z,16Z,19Z)-OH(4)); PC(2:0/22:6(5Z,8E,10Z,13Z,15E,19Z)-2OH(7S, 17S)); PC(2:0/5-iso PGF2VI); PC(2:0/6 keto-PGF1alpha); PC(2:0/LTE4); PC(2:0/PGD1); PC(2:0/PGD2); PC(2:0/PGE1); PC(2:0/PGE2); PC(2:0/PGF1alpha); PC(2:0/PGF2alpha); PC(2:0/PGJ2); PC(2:0/TXB2); PC(5-iso PGF2VI/14:0); PC(5-iso PGF2VI/14:1(9Z)); PC(5-iso PGF2VI/15:0); PC(5-iso PGF2VI/16:0); PC(5-iso PGF2VI/16:1(9Z)); PC(5-iso PGF2VI/17:0); PC(5-iso PGF2VI/18:0); PC(5-iso PGF2VI/18:1(11Z)); PC(5-iso PGF2VI/18:1(9Z)); PC(5-iso PGF2VI/18:2(9Z,12Z)); PC(5-iso PGF2VI/18:3(6Z,9Z,12Z)); PC(5-iso PGF2VI/18:3(9Z,12Z,15Z)); PC(5-iso PGF2VI/18:4(6Z,9Z,12Z,15Z)); PC(5-iso PGF2VI/20:0); PC(5-iso PGF2VI/20:1(11Z)); PC(5-iso PGF2VI/20:2(11Z,14Z)); PC(5-iso PGF2VI/20:3(5Z,8Z,11Z)); PC(5-iso PGF2VI/20:3(8Z,11Z,14Z)); PC(5-iso PGF2VI/20:4(5Z,8Z,11Z,14Z)); PC(5-iso PGF2VI/20:4(8Z,11Z,14Z,17Z)); PC(5-iso PGF2VI/20:5(5Z,8Z,11Z,14Z,17Z)); PC(5-iso PGF2VI/22:0); PC(5-iso PGF2VI/22:1(13Z)); PC(5-iso PGF2VI/22:2(13Z,16Z)); PC(5-iso PGF2VI/22:3(10Z,13Z,16Z)); PC(5-iso PGF2VI/22:4(7Z,10Z,13Z,16Z)); PC(5-iso PGF2VI/22:5(4Z,7Z,10Z,13Z,16Z)); PC(5-iso PGF2VI/22:5(7Z,10Z,13Z,16Z,19Z)); PC(5-iso PGF2VI/22:6(4Z,7Z,10Z,13Z,16Z,19Z)); PC(5-iso PGF2VI/24:0); PC(5-iso PGF2VI/24:1(15Z)); PC(5-iso PGF2VI/2:0); PC(5-iso PGF2VI/DiMe(11,3)); PC(5-iso PGF2VI/DiMe(11,5)); PC(5-iso PGF2VI/DiMe(13,5)); PC(5-iso PGF2VI/DiMe(9,3)); PC(5-iso PGF2VI/DiMe(9,5)); PC(5-iso PGF2VI/P-16:0); PC(5-iso PGF2VI/P-18:0); PC(5-iso PGF2VI/P-18:1(11Z)); PC(5-iso PGF2VI/P-18:1(9Z)); PC(6 keto-PGF1alpha/14:0); PC(6 keto-PGF1alpha/14:1(9Z)); PC(6 keto-PGF1alpha/15:0); PC(6 keto-PGF1alpha/16:0); PC(6 keto-PGF1alpha/16:1(9Z)); PC(6 keto-PGF1alpha/17:0); PC(6 keto-PGF1alpha/18:0); PC(6 keto-PGF1alpha/18:1(11Z)); PC(6 keto-PGF1alpha/18:1(9Z)); PC(6 keto-PGF1alpha/18:2(9Z,12Z)); PC(6 keto-PGF1alpha/18:3(6Z,9Z,12Z)); PC(6 keto-PGF1alpha/18:3(9Z,12Z,15Z)); PC(6 keto-PGF1alpha/18:4(6Z,9Z,12Z,15Z)); PC(6 keto-PGF1alpha/20:0); PC(6 keto-PGF1alpha/20:1(11Z)); PC(6 keto-PGF1alpha/20:2(11Z,14Z)); PC(6 keto-PGF1alpha/20:3(5Z,8Z,11Z)); PC(6 keto-PGF1alpha/20:3(8Z,11Z,14Z)); PC(6 keto-PGF1alpha/20:4(5Z,8Z,11Z,14Z)); PC(6 keto-PGF1alpha/20:4(8Z,11Z,14Z,17Z)); PC(6 keto-PGF1alpha/20:5(5Z,8Z,11Z,14Z,17Z)); PC(6 keto-PGF1alpha/22:0); PC(6 keto-PGF1alpha/22:1(13Z)); PC(6 keto-PGF1alpha/22:2(13Z,16Z)); PC(6 keto-PGF1alpha/22:3(10Z,13Z,16Z)); PC(6 keto-PGF1alpha/22:4(7Z,10Z,13Z,16Z)); PC(6 keto-PGF1alpha/22:5(4Z,7Z,10Z,13Z,16Z)); PC(6 keto-PGF1alpha/22:5(7Z,10Z,13Z,16Z,19Z)); PC(6 keto-PGF1alpha/22:6(4Z,7Z,10Z,13Z,16Z,19Z)); PC(6 keto-PGF1alpha/24:0); PC(6 keto-PGF1alpha/24:1(15Z)); PC(6 keto-PGF1alpha/2:0); PC(6 keto-PGF1alpha/DiMe(11,3)); PC(6 keto-PGF1alpha/DiMe(11,5)); PC(6 keto-PGF1alpha/DiMe(13,5)); PC(6 keto-PGF1alpha/DiMe(9,3)); PC(6 keto-PGF1alpha/DiMe(9,5)); PC(6 keto-PGF1alpha/P-16:0); PC(6 keto-PGF1alpha/P-18:0); PC(6 keto-PGF1alpha/P-18:1(11Z)); PC(6 keto-PGF1alpha/P-18:1(9Z)); PC(6:2(3E,5E)/14:2(11E,13E)); PC(DiMe(11,3)/18:1(12Z)-2OH(9,10)); PC(DiMe(11,3)/18:1(12Z)-O(9S,10R)); PC(DiMe(11,3)/18:1(9Z)-O(12,13)); PC(DiMe(11,3)/18:2(10E,12Z)+=O(9)); PC(DiMe(11,3)/18:2(9Z,11E)+=O(13)); PC(DiMe(11,3)/18:3(10,12,15)-OH(9)); PC(DiMe(11,3)/18:3(9,11,15)-OH(13)); PC(DiMe(11,3)/20:3(5Z,11Z,14Z)-O(8,9)); PC(DiMe(11,3)/20:3(5Z,8Z,11Z)-O(14R,15S)); PC(DiMe(11,3)/20:3(5Z,8Z,14Z)-O(11S,12R)); PC(DiMe(11,3)/20:3(6,8,11)-OH(5)); PC(DiMe(11,3)/20:3(8Z,11Z,14Z)-2OH(5,6)); PC(DiMe(11,3)/20:3(8Z,11Z,14Z)-O(5,6)); PC(DiMe(11,3)/20:4(5E,8Z,12Z,14Z)-OH(11R)); PC(DiMe(11,3)/20:4(5Z,7E,11Z,14Z)-OH(9)); PC(DiMe(11,3)/20:4(5Z,8Z,10E,14Z)-OH(12S)); PC(DiMe(11,3)/20:4(5Z,8Z,11Z,13E)+=O(15)); PC(DiMe(11,3)/20:4(5Z,8Z,11Z,13E)-OH(15S)); PC(DiMe(11,3)/20:4(5Z,8Z,11Z,14Z)-OH(16R)); PC(DiMe(11,3)/20:4(5Z,8Z,11Z,14Z)-OH(17)); PC(DiMe(11,3)/20:4(5Z,8Z,11Z,14Z)-OH(18R)); PC(DiMe(11,3)/20:4(5Z,8Z,11Z,14Z)-OH(19S)); PC(DiMe(11,3)/20:4(5Z,8Z,11Z,14Z)-OH(20)); PC(DiMe(11,3)/20:4(6E,8Z,11Z,13E)-2OH(5S,15S)); PC(DiMe(11,3)/20:4(6E,8Z,11Z,14Z)+=O(5)); PC(DiMe(11,3)/20:4(6E,8Z,11Z,14Z)-OH(5S)); PC(DiMe(11,3)/20:4(6Z,8E,10E,14Z)-2OH(5S,12R)); PC(DiMe(11,3)/20:4(7E,9E,11Z,13E)-3OH(5S,6R,15S)); PC(DiMe(11,3)/20:4(8Z,11Z,14Z,17Z)-2OH(5S,6R)); PC(DiMe(11,3)/20:5(5Z,8Z,10E,14Z,17Z)-OH(12)); PC(DiMe(11,3)/20:5(5Z,8Z,11Z,14Z,16E)-OH(18)); PC(DiMe(11,3)/20:5(5Z,8Z,11Z,14Z,16E)-OH(18R)); PC(DiMe(11,3)/20:5(6E,8Z,11Z,14Z,17Z)-OH(5)); PC(DiMe(11,3)/20:5(7Z,9Z,11E,13E,17Z)-3OH(5,6,15)); PC(DiMe(11,3)/22:5(4Z,7Z,10Z,13Z,19Z)-O(16,17)); PC(DiMe(11,3)/22:6(4Z,7Z,10Z,12E,16Z,19Z)-OH(14)); PC(DiMe(11,3)/22:6(4Z,7Z,10Z,13E,15E,19Z)-OH(17)); PC(DiMe(11,3)/22:6(4Z,7Z,11E,13Z,15E,19Z)-2OH(10S,17)); PC(DiMe(11,3)/22:6(4Z,8Z,10Z,13Z,16Z,19Z)-OH(7)); PC(DiMe(11,3)/22:6(5Z,7Z,10Z,13Z,16Z,19Z)-OH(4)); PC(DiMe(11,3)/22:6(5Z,8E,10Z,13Z,15E,19Z)-2OH(7S, 17S)); PC(DiMe(11,3)/5-iso PGF2VI); PC(DiMe(11,3)/6 keto-PGF1alpha); PC(DiMe(11,3)/DiMe(11,3)); PC(DiMe(11,3)/DiMe(11,5)); PC(DiMe(11,3)/DiMe(13,5)); PC(DiMe(11,3)/DiMe(9,3)); PC(DiMe(11,3)/DiMe(9,5)); PC(DiMe(11,3)/LTE4); PC(DiMe(11,3)/MonoMe(11,3)); PC(DiMe(11,3)/MonoMe(11,5)); PC(DiMe(11,3)/MonoMe(13,5)); PC(DiMe(11,3)/MonoMe(9,5)); PC(DiMe(11,3)/PGD1); PC(DiMe(11,3)/PGD2); PC(DiMe(11,3)/PGE1); PC(DiMe(11,3)/PGE2); PC(DiMe(11,3)/PGF1alpha); PC(DiMe(11,3)/PGF2alpha); PC(DiMe(11,3)/PGJ2); PC(DiMe(11,3)/TXB2); PC(DiMe(11,5)/18:1(12Z)-2OH(9,10)); PC(DiMe(11,5)/18:1(12Z)-O(9S,10R)); PC(DiMe(11,5)/18:1(9Z)-O(12,13)); PC(DiMe(11,5)/18:2(10E,12Z)+=O(9)); PC(DiMe(11,5)/18:2(9Z,11E)+=O(13)); PC(DiMe(11,5)/18:3(10,12,15)-OH(9)); PC(DiMe(11,5)/18:3(9,11,15)-OH(13)); PC(DiMe(11,5)/20:3(5Z,11Z,14Z)-O(8,9)); PC(DiMe(11,5)/20:3(5Z,8Z,11Z)-O(14R,15S)); PC(DiMe(11,5)/20:3(5Z,8Z,14Z)-O(11S,12R)); PC(DiMe(11,5)/20:3(6,8,11)-OH(5)); PC(DiMe(11,5)/20:3(8Z,11Z,14Z)-2OH(5,6)); PC(DiMe(11,5)/20:3(8Z,11Z,14Z)-O(5,6)); PC(DiMe(11,5)/20:4(5E,8Z,12Z,14Z)-OH(11R)); PC(DiMe(11,5)/20:4(5Z,7E,11Z,14Z)-OH(9)); PC(DiMe(11,5)/20:4(5Z,8Z,10E,14Z)-OH(12S)); PC(DiMe(11,5)/20:4(5Z,8Z,11Z,13E)+=O(15)); PC(DiMe(11,5)/20:4(5Z,8Z,11Z,13E)-OH(15S)); PC(DiMe(11,5)/20:4(5Z,8Z,11Z,14Z)-OH(16R)); PC(DiMe(11,5)/20:4(5Z,8Z,11Z,14Z)-OH(17)); PC(DiMe(11,5)/20:4(5Z,8Z,11Z,14Z)-OH(18R)); PC(DiMe(11,5)/20:4(5Z,8Z,11Z,14Z)-OH(19S)); PC(DiMe(11,5)/20:4(5Z,8Z,11Z,14Z)-OH(20)); PC(DiMe(11,5)/20:4(6E,8Z,11Z,13E)-2OH(5S,15S)); PC(DiMe(11,5)/20:4(6E,8Z,11Z,14Z)+=O(5)); PC(DiMe(11,5)/20:4(6E,8Z,11Z,14Z)-OH(5S)); PC(DiMe(11,5)/20:4(6Z,8E,10E,14Z)-2OH(5S,12R)); PC(DiMe(11,5)/20:4(7E,9E,11Z,13E)-3OH(5S,6R,15S)); PC(DiMe(11,5)/20:4(8Z,11Z,14Z,17Z)-2OH(5S,6R)); PC(DiMe(11,5)/20:5(5Z,8Z,10E,14Z,17Z)-OH(12)); PC(DiMe(11,5)/20:5(5Z,8Z,11Z,14Z,16E)-OH(18)); PC(DiMe(11,5)/20:5(5Z,8Z,11Z,14Z,16E)-OH(18R)); PC(DiMe(11,5)/20:5(6E,8Z,11Z,14Z,17Z)-OH(5)); PC(DiMe(11,5)/20:5(7Z,9Z,11E,13E,17Z)-3OH(5,6,15)); PC(DiMe(11,5)/22:5(4Z,7Z,10Z,13Z,19Z)-O(16,17)); PC(DiMe(11,5)/22:6(4Z,7Z,10Z,12E,16Z,19Z)-OH(14)); PC(DiMe(11,5)/22:6(4Z,7Z,10Z,13E,15E,19Z)-OH(17)); PC(DiMe(11,5)/22:6(4Z,7Z,11E,13Z,15E,19Z)-2OH(10S,17)); PC(DiMe(11,5)/22:6(4Z,8Z,10Z,13Z,16Z,19Z)-OH(7)); PC(DiMe(11,5)/22:6(5Z,7Z,10Z,13Z,16Z,19Z)-OH(4)); PC(DiMe(11,5)/22:6(5Z,8E,10Z,13Z,15E,19Z)-2OH(7S, 17S)); PC(DiMe(11,5)/5-iso PGF2VI); PC(DiMe(11,5)/6 keto-PGF1alpha); PC(DiMe(11,5)/DiMe(11,3)); PC(DiMe(11,5)/DiMe(11,5)); PC(DiMe(11,5)/DiMe(13,5)); PC(DiMe(11,5)/DiMe(9,3)); PC(DiMe(11,5)/DiMe(9,5)); PC(DiMe(11,5)/LTE4); PC(DiMe(11,5)/MonoMe(11,3)); PC(DiMe(11,5)/MonoMe(11,5)); PC(DiMe(11,5)/MonoMe(13,5)); PC(DiMe(11,5)/MonoMe(9,5)); PC(DiMe(11,5)/PGD1); PC(DiMe(11,5)/PGD2); PC(DiMe(11,5)/PGE1); PC(DiMe(11,5)/PGE2); PC(DiMe(11,5)/PGF1alpha); PC(DiMe(11,5)/PGF2alpha); PC(DiMe(11,5)/PGJ2); PC(DiMe(11,5)/TXB2); PC(DiMe(13,5)/18:1(12Z)-2OH(9,10)); PC(DiMe(13,5)/18:1(12Z)-O(9S,10R)); PC(DiMe(13,5)/18:1(9Z)-O(12,13)); PC(DiMe(13,5)/18:2(10E,12Z)+=O(9)); PC(DiMe(13,5)/18:2(9Z,11E)+=O(13)); PC(DiMe(13,5)/18:3(10,12,15)-OH(9)); PC(DiMe(13,5)/18:3(9,11,15)-OH(13)); PC(DiMe(13,5)/20:3(5Z,11Z,14Z)-O(8,9)); PC(DiMe(13,5)/20:3(5Z,8Z,11Z)-O(14R,15S)); PC(DiMe(13,5)/20:3(5Z,8Z,14Z)-O(11S,12R)); PC(DiMe(13,5)/20:3(6,8,11)-OH(5)); PC(DiMe(13,5)/20:3(8Z,11Z,14Z)-2OH(5,6)); PC(DiMe(13,5)/20:3(8Z,11Z,14Z)-O(5,6)); PC(DiMe(13,5)/20:4(5E,8Z,12Z,14Z)-OH(11R)); PC(DiMe(13,5)/20:4(5Z,7E,11Z,14Z)-OH(9)); PC(DiMe(13,5)/20:4(5Z,8Z,10E,14Z)-OH(12S)); PC(DiMe(13,5)/20:4(5Z,8Z,11Z,13E)+=O(15)); PC(DiMe(13,5)/20:4(5Z,8Z,11Z,13E)-OH(15S)); PC(DiMe(13,5)/20:4(5Z,8Z,11Z,14Z)-OH(16R)); PC(DiMe(13,5)/20:4(5Z,8Z,11Z,14Z)-OH(17)); PC(DiMe(13,5)/20:4(5Z,8Z,11Z,14Z)-OH(18R)); PC(DiMe(13,5)/20:4(5Z,8Z,11Z,14Z)-OH(19S)); PC(DiMe(13,5)/20:4(5Z,8Z,11Z,14Z)-OH(20)); PC(DiMe(13,5)/20:4(6E,8Z,11Z,13E)-2OH(5S,15S)); PC(DiMe(13,5)/20:4(6E,8Z,11Z,14Z)+=O(5)); PC(DiMe(13,5)/20:4(6E,8Z,11Z,14Z)-OH(5S)); PC(DiMe(13,5)/20:4(6Z,8E,10E,14Z)-2OH(5S,12R)); PC(DiMe(13,5)/20:4(7E,9E,11Z,13E)-3OH(5S,6R,15S)); PC(DiMe(13,5)/20:4(8Z,11Z,14Z,17Z)-2OH(5S,6R)); PC(DiMe(13,5)/20:5(5Z,8Z,10E,14Z,17Z)-OH(12)); PC(DiMe(13,5)/20:5(5Z,8Z,11Z,14Z,16E)-OH(18)); PC(DiMe(13,5)/20:5(5Z,8Z,11Z,14Z,16E)-OH(18R)); PC(DiMe(13,5)/20:5(6E,8Z,11Z,14Z,17Z)-OH(5)); PC(DiMe(13,5)/20:5(7Z,9Z,11E,13E,17Z)-3OH(5,6,15)); PC(DiMe(13,5)/22:5(4Z,7Z,10Z,13Z,19Z)-O(16,17)); PC(DiMe(13,5)/22:6(4Z,7Z,10Z,12E,16Z,19Z)-OH(14)); PC(DiMe(13,5)/22:6(4Z,7Z,10Z,13E,15E,19Z)-OH(17)); PC(DiMe(13,5)/22:6(4Z,7Z,11E,13Z,15E,19Z)-2OH(10S,17)); PC(DiMe(13,5)/22:6(4Z,8Z,10Z,13Z,16Z,19Z)-OH(7)); PC(DiMe(13,5)/22:6(5Z,7Z,10Z,13Z,16Z,19Z)-OH(4)); PC(DiMe(13,5)/22:6(5Z,8E,10Z,13Z,15E,19Z)-2OH(7S, 17S)); PC(DiMe(13,5)/5-iso PGF2VI); PC(DiMe(13,5)/6 keto-PGF1alpha); PC(DiMe(13,5)/DiMe(11,3)); PC(DiMe(13,5)/DiMe(11,5)); PC(DiMe(13,5)/DiMe(13,5)); PC(DiMe(13,5)/DiMe(9,3)); PC(DiMe(13,5)/DiMe(9,5)); PC(DiMe(13,5)/LTE4); PC(DiMe(13,5)/MonoMe(11,3)); PC(DiMe(13,5)/MonoMe(11,5)); PC(DiMe(13,5)/MonoMe(13,5)); PC(DiMe(13,5)/MonoMe(9,5)); PC(DiMe(13,5)/PGD1); PC(DiMe(13,5)/PGD2); PC(DiMe(13,5)/PGE1); PC(DiMe(13,5)/PGE2); PC(DiMe(13,5)/PGF1alpha); PC(DiMe(13,5)/PGF2alpha); PC(DiMe(13,5)/PGJ2); PC(DiMe(13,5)/TXB2); PC(DiMe(9,3)/18:1(12Z)-2OH(9,10)); PC(DiMe(9,3)/18:1(12Z)-O(9S,10R)); PC(DiMe(9,3)/18:1(9Z)-O(12,13)); PC(DiMe(9,3)/18:2(10E,12Z)+=O(9)); PC(DiMe(9,3)/18:2(9Z,11E)+=O(13)); PC(DiMe(9,3)/18:3(10,12,15)-OH(9)); PC(DiMe(9,3)/18:3(9,11,15)-OH(13)); PC(DiMe(9,3)/20:3(5Z,11Z,14Z)-O(8,9)); PC(DiMe(9,3)/20:3(5Z,8Z,11Z)-O(14R,15S)); PC(DiMe(9,3)/20:3(5Z,8Z,14Z)-O(11S,12R)); PC(DiMe(9,3)/20:3(6,8,11)-OH(5)); PC(DiMe(9,3)/20:3(8Z,11Z,14Z)-2OH(5,6)); PC(DiMe(9,3)/20:3(8Z,11Z,14Z)-O(5,6)); PC(DiMe(9,3)/20:4(5E,8Z,12Z,14Z)-OH(11R)); PC(DiMe(9,3)/20:4(5Z,7E,11Z,14Z)-OH(9)); PC(DiMe(9,3)/20:4(5Z,8Z,10E,14Z)-OH(12S)); PC(DiMe(9,3)/20:4(5Z,8Z,11Z,13E)+=O(15)); PC(DiMe(9,3)/20:4(5Z,8Z,11Z,13E)-OH(15S)); PC(DiMe(9,3)/20:4(5Z,8Z,11Z,14Z)-OH(16R)); PC(DiMe(9,3)/20:4(5Z,8Z,11Z,14Z)-OH(17)); PC(DiMe(9,3)/20:4(5Z,8Z,11Z,14Z)-OH(18R)); PC(DiMe(9,3)/20:4(5Z,8Z,11Z,14Z)-OH(19S)); PC(DiMe(9,3)/20:4(5Z,8Z,11Z,14Z)-OH(20)); PC(DiMe(9,3)/20:4(6E,8Z,11Z,13E)-2OH(5S,15S)); PC(DiMe(9,3)/20:4(6E,8Z,11Z,14Z)+=O(5)); PC(DiMe(9,3)/20:4(6E,8Z,11Z,14Z)-OH(5S)); PC(DiMe(9,3)/20:4(6Z,8E,10E,14Z)-2OH(5S,12R)); PC(DiMe(9,3)/20:4(7E,9E,11Z,13E)-3OH(5S,6R,15S)); PC(DiMe(9,3)/20:4(8Z,11Z,14Z,17Z)-2OH(5S,6R)); PC(DiMe(9,3)/20:5(5Z,8Z,10E,14Z,17Z)-OH(12)); PC(DiMe(9,3)/20:5(5Z,8Z,11Z,14Z,16E)-OH(18)); PC(DiMe(9,3)/20:5(5Z,8Z,11Z,14Z,16E)-OH(18R)); PC(DiMe(9,3)/20:5(6E,8Z,11Z,14Z,17Z)-OH(5)); PC(DiMe(9,3)/20:5(7Z,9Z,11E,13E,17Z)-3OH(5,6,15)); PC(DiMe(9,3)/22:5(4Z,7Z,10Z,13Z,19Z)-O(16,17)); PC(DiMe(9,3)/22:6(4Z,7Z,10Z,12E,16Z,19Z)-OH(14)); PC(DiMe(9,3)/22:6(4Z,7Z,10Z,13E,15E,19Z)-OH(17)); PC(DiMe(9,3)/22:6(4Z,7Z,11E,13Z,15E,19Z)-2OH(10S,17)); PC(DiMe(9,3)/22:6(4Z,8Z,10Z,13Z,16Z,19Z)-OH(7)); PC(DiMe(9,3)/22:6(5Z,7Z,10Z,13Z,16Z,19Z)-OH(4)); PC(DiMe(9,3)/22:6(5Z,8E,10Z,13Z,15E,19Z)-2OH(7S, 17S)); PC(DiMe(9,3)/5-iso PGF2VI); PC(DiMe(9,3)/6 keto-PGF1alpha); PC(DiMe(9,3)/DiMe(11,3)); PC(DiMe(9,3)/DiMe(11,5)); PC(DiMe(9,3)/DiMe(13,5)); PC(DiMe(9,3)/DiMe(9,3)); PC(DiMe(9,3)/DiMe(9,5)); PC(DiMe(9,3)/LTE4); PC(DiMe(9,3)/MonoMe(11,3)); PC(DiMe(9,3)/MonoMe(11,5)); PC(DiMe(9,3)/MonoMe(13,5)); PC(DiMe(9,3)/MonoMe(9,5)); PC(DiMe(9,3)/PGD1); PC(DiMe(9,3)/PGD2); PC(DiMe(9,3)/PGE1); PC(DiMe(9,3)/PGE2); PC(DiMe(9,3)/PGF1alpha); PC(DiMe(9,3)/PGF2alpha); PC(DiMe(9,3)/PGJ2); PC(DiMe(9,3)/TXB2); PC(DiMe(9,5)/18:1(12Z)-2OH(9,10)); PC(DiMe(9,5)/18:1(12Z)-O(9S,10R)); PC(DiMe(9,5)/18:1(9Z)-O(12,13)); PC(DiMe(9,5)/18:2(10E,12Z)+=O(9)); PC(DiMe(9,5)/18:2(9Z,11E)+=O(13)); PC(DiMe(9,5)/18:3(10,12,15)-OH(9)); PC(DiMe(9,5)/18:3(9,11,15)-OH(13)); PC(DiMe(9,5)/20:3(5Z,11Z,14Z)-O(8,9)); PC(DiMe(9,5)/20:3(5Z,8Z,11Z)-O(14R,15S)); PC(DiMe(9,5)/20:3(5Z,8Z,14Z)-O(11S,12R)); PC(DiMe(9,5)/20:3(6,8,11)-OH(5)); PC(DiMe(9,5)/20:3(8Z,11Z,14Z)-2OH(5,6)); PC(DiMe(9,5)/20:3(8Z,11Z,14Z)-O(5,6)); PC(DiMe(9,5)/20:4(5E,8Z,12Z,14Z)-OH(11R)); PC(DiMe(9,5)/20:4(5Z,7E,11Z,14Z)-OH(9)); PC(DiMe(9,5)/20:4(5Z,8Z,10E,14Z)-OH(12S)); PC(DiMe(9,5)/20:4(5Z,8Z,11Z,13E)+=O(15)); PC(DiMe(9,5)/20:4(5Z,8Z,11Z,13E)-OH(15S)); PC(DiMe(9,5)/20:4(5Z,8Z,11Z,14Z)-OH(16R)); PC(DiMe(9,5)/20:4(5Z,8Z,11Z,14Z)-OH(17)); PC(DiMe(9,5)/20:4(5Z,8Z,11Z,14Z)-OH(18R)); PC(DiMe(9,5)/20:4(5Z,8Z,11Z,14Z)-OH(19S)); PC(DiMe(9,5)/20:4(5Z,8Z,11Z,14Z)-OH(20)); PC(DiMe(9,5)/20:4(6E,8Z,11Z,13E)-2OH(5S,15S)); PC(DiMe(9,5)/20:4(6E,8Z,11Z,14Z)+=O(5)); PC(DiMe(9,5)/20:4(6E,8Z,11Z,14Z)-OH(5S)); PC(DiMe(9,5)/20:4(6Z,8E,10E,14Z)-2OH(5S,12R)); PC(DiMe(9,5)/20:4(7E,9E,11Z,13E)-3OH(5S,6R,15S)); PC(DiMe(9,5)/20:4(8Z,11Z,14Z,17Z)-2OH(5S,6R))